Transport, Outer Membrane in an organism or community that the file does not name
Subsystem of SRR9220022.asm1 (Gibbons-Lab/2021_microbiome_course_data), a genome-scale metabolic model of an organism or community that the file does not name. It holds 33 reactions and 10 genes.
The model file names no subsystems; reactions are grouped by the subsystem or pathway that their identifiers have in BiGG, VMH, KEGG or MetaCyc, so a group may be only a fragment of its pathway.

1. 1,4-alpha-D-glucan transport via diffusion (extracellular to periplasm) irreversible, EC 2.4.1.161
   1,4-alpha-D-glucan [extracellular space] -> 1,4-alpha-D-glucan [periplasm]

2. 2 5 diketo D gluconate transport via diffusion  extracellular to periplasm
   2,5-diketo-D-gluconate [extracellular space] <-> 2,5-diketo-D-gluconate [periplasm]

3. Ketogluconate transport via diffusion  extracellular to periplasm
   2-Dehydro-D-gluconate [extracellular space] <-> 2-Dehydro-D-gluconate [periplasm]

4. 3-methylbutanoic acid transport via diffusion (extracellular to periplasm)
   3-Methylbutanoic acid [extracellular space] <-> 3-Methylbutanoic acid [periplasm]

5. Protocatechuate outher membrane transport
   3,4-Dihydroxybenzoate [extracellular space] <-> 3,4-Dihydroxybenzoate [periplasm]

6. 4-Hydroxybenzoate transport (extracellular)
   4-Hydroxybenzoate [extracellular space] <-> 4-Hydroxybenzoate [periplasm]

7. 4 Oxopentanoate transport via diffusion
   4 Oxopentanoate [extracellular space] <-> 4 Oxopentanoate [periplasm]

8. Ampicilin transport  extracellular
   Ampicillin [extracellular space] <-> Ampicillin [periplasm]

9. Arsenate transporter (extracellular to periplasm)
   Arsenate [extracellular space] <-> Arsenate [periplasm]

10. L Carnosine transport via diffusion  extracellular to periplasm
   L-Carnosine [extracellular space] <-> L-Carnosine [periplasm]

11. Chloramphenicol transport via TolC system
   Chloramphenicol [periplasm] + H+ [periplasm] -> Chloramphenicol [extracellular space] + H+ [cytosol]
   Genes: k141_1378_20 or (k141_361_56 and k141_835_45) or (k141_361_56 and k141_361_57 and k141_445_106)

12. Co transport via diffusion (extracellular to periplasm)
   Carbon monoxide [extracellular space] <-> Carbon monoxide [periplasm]
   Genes: none (spontaneous)

13. Creatine transport via diffusion  extracellular to periplasm
   Creatine cytosol [extracellular space] <-> Creatine cytosol [periplasm]

14. Doxorubicin transport via TolC system
   Doxorubicin [periplasm] + H+ [periplasm] -> Doxorubicin [extracellular space] + H+ [cytosol]
   Genes: k141_361_56 and k141_835_45

15. Ferric-dicitrate transport via ton system (extracellular)
   Fe(III)dicitrate [extracellular space] + H+ [periplasm] -> Fe(III)dicitrate [periplasm] + H+ [cytosol]
   Genes: k141_51_40

16. Fe-enterobactin transport via ton system (extracellular)
   Fe-enterobactin [extracellular space] + H+ [periplasm] -> Fe-enterobactin [periplasm] + H+ [cytosol]
   Genes: k141_1042_11 or k141_1282_7

17. Fusidic acid transport via TolC system
   Fusidic acid [periplasm] + H+ [periplasm] -> Fusidic acid [extracellular space] + H+ [cytosol]
   Genes: k141_361_56 and k141_835_45

18. Bicarbonate transport via diffusion (extracellular to periplasm)
   Bicarbonate [extracellular space] <-> Bicarbonate [periplasm]

19. MaltoseMaltotriose transport via diffusion (extracellular to periplasm) irreversible
   Maltose [extracellular space] -> Maltose [periplasm]

20. 1-O-methyl-Beta-D-glucuronate via diffusion (extracellular)
   1-O-methyl-Beta-D-glucuronate [extracellular space] <-> 1-O-methyl-Beta-D-glucuronate [periplasm]

21. M xylene  outer membrane porin transport
   M-Xylene [extracellular space] <-> M-Xylene [periplasm]

22. Nitrogen exchange, diffusion (extra-organism to periplasm)
   Nitrogen [extracellular space] <-> Nitrogen [periplasm]

23. Pentanoate transport via diffusion (extracellular to periplasm)
   Pentanoate [extracellular space] <-> Pentanoate [periplasm]

24. P xylene  outer membrane porin transport
   P-methyltoluene [extracellular space] <-> P-methyltoluene [periplasm]

25. Salmochelin S4 Fe III transport via ton system extracellular
   H+ [periplasm] + Salmochelin-S4-Fe-III [extracellular space] -> H+ [cytosol] + Salmochelin-S4-Fe-III [periplasm]
   Genes: k141_1042_11 or k141_1282_7 or k141_826_147

26. Siroheme ton dependend transport system  extracellular to periplasm
   H+ [periplasm] + Siroheme [extracellular space] -> H+ [cytosol] + Siroheme [periplasm]
   Genes: k141_392_8

27. Trinitrotoluene transport via diffusion  extracellular to periplasm  irreversible
   2 4 6 Trinitrotoluene [extracellular space] -> 2 4 6 Trinitrotoluene [periplasm]

28. Toluene  outer membrane porin transport
   Toluene [extracellular space] <-> Toluene [periplasm]

29. Tetracycline transport via TolC system
   H+ [periplasm] + Tetracycline [periplasm] -> H+ [cytosol] + Tetracycline [extracellular space]
   Genes: k141_1378_20 or (k141_361_56 and k141_835_45) or (k141_361_56 and k141_361_57 and k141_445_106)

30. Novobiocin transport via diffusion (extracellular to periplasm)
   Novobiocin [extracellular space] <-> Novobiocin [periplasm]
   Genes: none (spontaneous)

31. Novobiocin transport via TolC system
   H+ [periplasm] + Novobiocin [periplasm] -> H+ [cytosol] + Novobiocin [extracellular space]
   Genes: k141_361_56 and k141_835_45

32. Protoheme transport irreversible out via diffusion (periplasm to extracellular)
   Protoheme [periplasm] -> Protoheme [extracellular space]

33. Heme ton dependend transport system  extracellular to periplasm
   H+ [periplasm] + Protoheme [extracellular space] -> H+ [cytosol] + Protoheme [periplasm]
   Genes: k141_392_8

Genes: k141_1378_20, k141_361_56, k141_835_45, k141_361_57, k141_445_106, k141_51_40, k141_1042_11, k141_1282_7, k141_392_8, k141_826_147